Transport, periplasmatic in Escherichia coli O104 H4 str Ec11 5604 (part 4 of 5)
Subsystem of AGORA2 Escherichia coli O104 H4 str Ec11 5604, a genome-scale metabolic model of Escherichia coli O104 H4 str Ec11 5604, version 2.01. It holds 1159 reactions.

693. Glucuronate transport in via proton symport Ketoprofen Glucuronide, periplasmatic
   H+ [periplasm] + Ketoprofen Glucuronide [periplasm] → H+ [cytosol] + Ketoprofen Glucuronide [cytosol]

694. beta-glucuronidase reaction product export Ketoprofen (2-(3-Benzoylphenyl)Propionic Acid), periplasmatic
   Ketoprofen (2-(3-Benzoylphenyl)Propionic Acid) [cytosol] → Ketoprofen (2-(3-Benzoylphenyl)Propionic Acid) [periplasm]

695. Ketoprofen (2-(3-Benzoylphenyl)Propionic Acid) diffusion extracellular to periplasm
   Ketoprofen (2-(3-Benzoylphenyl)Propionic Acid) [extracellular space] ⇌ Ketoprofen (2-(3-Benzoylphenyl)Propionic Acid) [periplasm]

696. potassium diffusion extracellular to periplasm
   potassium [extracellular space] ⇌ potassium [periplasm]

697. potassium transport via uniport reversible (facilitated diffusion), periplasmatic
   potassium [periplasm] ⇌ potassium [cytosol]

698. potassium proton antiporter irreversible, periplasmatic
   H+ [periplasm] + potassium [cytosol] → H+ [cytosol] + potassium [periplasm]

699. Lactulose diffusion extracellular to periplasm
   Lactulose [extracellular space] ⇌ Lactulose [periplasm]

700. Lactulose transport via proton symport, periplasmatic
   H+ [periplasm] + Lactulose [periplasm] ⇌ H+ [cytosol] + Lactulose [cytosol]

701. D-lactate diffusion extracellular to periplasm
   D-lactate [extracellular space] ⇌ D-lactate [periplasm]

702. D-Lactate Transport via Proton Symport, periplasmatic
   H+ [periplasm] + D-lactate [periplasm] ⇌ H+ [cytosol] + D-lactate [cytosol]

703. L-lactate diffusion extracellular to periplasm
   L-lactate [extracellular space] ⇌ L-lactate [periplasm]

704. L-Lactate Reversible Transport via Proton Symport, periplasmatic
   H+ [periplasm] + L-lactate [periplasm] ⇌ H+ [cytosol] + L-lactate [cytosol]

705. Lactose diffusion extracellular to periplasm
   Lactose [extracellular space] ⇌ Lactose [periplasm]

706. lactose transport via ABC system (import), periplasmatic
   ATP [cytosol] + H2O [cytosol] + Lactose [periplasm] → ADP [cytosol] + H+ [cytosol] + Lactose [cytosol] + phosphate [cytosol]

707. Lactose transport via proton symport, periplasmatic
   H+ [periplasm] + Lactose [periplasm] ⇌ H+ [cytosol] + Lactose [cytosol]

708. L-cysteate(1-) diffusion extracellular to periplasm
   L-cysteate(1-) [extracellular space] ⇌ L-cysteate(1-) [periplasm]

709. L-cysteate transport via ABC system, periplasmatic
   L-cysteate(1-) [periplasm] + ATP [cytosol] + H2O [cytosol] → L-cysteate(1-) [cytosol] + ADP [cytosol] + H+ [cytosol] + phosphate [cytosol]

710. L-leucine diffusion extracellular to periplasm
   L-leucine [extracellular space] ⇌ L-leucine [periplasm]

711. L-leucine transport via ABC system, periplasmatic
   ATP [cytosol] + H2O [cytosol] + L-leucine [periplasm] → ADP [cytosol] + H+ [cytosol] + L-leucine [cytosol] + phosphate [cytosol]

712. L-leucine reversible transport via proton symport, periplasmatic
   H+ [periplasm] + L-leucine [periplasm] ⇌ H+ [cytosol] + L-leucine [cytosol]

713. Transport of L-Leucine via Sodium Symport, periplasmatic
   L-leucine [periplasm] + Sodium [periplasm] → L-leucine [cytosol] + Sodium [cytosol]

714. beta-glucuronidase reaction product export Losartan-E3174/ losartan-M6, periplasmatic
   Losartan-E3174/ losartan-M6 [cytosol] → Losartan-E3174/ losartan-M6 [periplasm]

715. Losartan-E3174/ losartan-M6 diffusion extracellular to periplasm
   Losartan-E3174/ losartan-M6 [extracellular space] ⇌ Losartan-E3174/ losartan-M6 [periplasm]

716. Losartan-N1-glucuronide diffusion extracellular to periplasm
   Losartan-N1-glucuronide [extracellular space] ⇌ Losartan-N1-glucuronide [periplasm]

717. Glucuronate transport in via proton symport Losartan-N1-glucuronide, periplasmatic
   H+ [periplasm] + Losartan-N1-glucuronide [periplasm] → H+ [cytosol] + Losartan-N1-glucuronide [cytosol]

718. Losartan-M4 (glucuronide derivative) diffusion extracellular to periplasm
   Losartan-M4 (glucuronide derivative) [extracellular space] ⇌ Losartan-M4 (glucuronide derivative) [periplasm]

719. Glucuronate transport in via proton symport Losartan-M4 (glucuronide derivative), periplasmatic
   H+ [periplasm] + Losartan-M4 (glucuronide derivative) [periplasm] → H+ [cytosol] + Losartan-M4 (glucuronide derivative) [cytosol]

720. Losartan-N2-glucuronide / Losartan-M7 diffusion extracellular to periplasm
   Losartan-N2-glucuronide / Losartan-M7 [extracellular space] ⇌ Losartan-N2-glucuronide / Losartan-M7 [periplasm]

721. Glucuronate transport in via proton symport Losartan-N2-glucuronide / Losartan-M7, periplasmatic
   H+ [periplasm] + Losartan-N2-glucuronide / Losartan-M7 [periplasm] → H+ [cytosol] + Losartan-N2-glucuronide / Losartan-M7 [cytosol]

722. beta-glucuronidase reaction product export Losartan, periplasmatic
   Losartan [cytosol] → Losartan [periplasm]

723. Losartan diffusion extracellular to periplasm
   Losartan [extracellular space] ⇌ Losartan [periplasm]

724. Glycodeoxycholic Acid diffusion extracellular to periplasm
   Glycodeoxycholic Acid [extracellular space] ⇌ Glycodeoxycholic Acid [periplasm]

725. Maltohexaose diffusion extracellular to periplasm
   Maltohexaose [extracellular space] ⇌ Maltohexaose [periplasm]

726. maltohexaose transport via ABC system, periplasmatic
   ATP [cytosol] + H2O [cytosol] + Maltohexaose [periplasm] → ADP [cytosol] + H+ [cytosol] + Maltohexaose [cytosol] + phosphate [cytosol]

727. maltotriose diffusion extracellular to periplasm
   maltotriose [extracellular space] ⇌ maltotriose [periplasm]

728. Maltotriose transport via ABC system, periplasmatic, EC 3.6.3
   ATP [cytosol] + H2O [cytosol] + maltotriose [periplasm] → ADP [cytosol] + H+ [cytosol] + maltotriose [cytosol] + phosphate [cytosol]

729. Maltose diffusion extracellular to periplasm
   Maltose [extracellular space] ⇌ Maltose [periplasm]

730. maltose transport via ABC system, periplasmatic, EC 3.6.3.19
   ATP [cytosol] + H2O [cytosol] + Maltose [periplasm] → ADP [cytosol] + H+ [cytosol] + Maltose [cytosol] + phosphate [cytosol]

731. maltose transport via PEP:Pyr PTS, periplasmatic
   Maltose [periplasm] + Phosphoenolpyruvate [cytosol] → Maltose 6-phosphate [cytosol] + Pyruvate [cytosol]

732. (S)-malate(2-) diffusion extracellular to periplasm
   L-malate [extracellular space] ⇌ L-malate [periplasm]

733. Malate transport via proton symport (2 H), periplasmatic
   2 H+ [periplasm] + L-malate [periplasm] → 2 H+ [cytosol] + L-malate [cytosol]

734. L-malate reversible transport via proton symport, periplasmatic
   H+ [periplasm] + L-malate [periplasm] ⇌ H+ [cytosol] + L-malate [cytosol]

735. D-Mannose 6-phosphate diffusion extracellular to periplasm
   D-Mannose 6-phosphate [extracellular space] ⇌ D-Mannose 6-phosphate [periplasm]

736. Mannose-6-phosphate transport via phosphate antiport, periplasmatic
   D-Mannose 6-phosphate [periplasm] + 2 phosphate [cytosol] → D-Mannose 6-phosphate [cytosol] + 2 phosphate [periplasm]

737. mannotriose (beta-1,4) diffusion extracellular to periplasm
   mannotriose (beta-1,4) [extracellular space] ⇌ mannotriose (beta-1,4) [periplasm]

738. mannotriose transport via ABC transporter, periplasmatic
   ATP [cytosol] + H2O [cytosol] + mannotriose (beta-1,4) [periplasm] → ADP [cytosol] + H+ [cytosol] + mannotriose (beta-1,4) [cytosol] + phosphate [cytosol]

739. D-Mannose diffusion extracellular to periplasm
   D-Mannose [extracellular space] ⇌ D-Mannose [periplasm]

740. mannose transport via ABC transporter, periplasmatic
   ATP [cytosol] + H2O [cytosol] + D-Mannose [periplasm] → ADP [cytosol] + H+ [cytosol] + D-Mannose [cytosol] + phosphate [cytosol]

741. D-mannose transport via PEP:Pyr PTS, periplasmatic
   D-Mannose [periplasm] + Phosphoenolpyruvate [cytosol] → D-Mannose 6-phosphate [cytosol] + Pyruvate [cytosol]

742. Midazolam-Glucuronide diffusion extracellular to periplasm
   Midazolam-Glucuronide [extracellular space] ⇌ Midazolam-Glucuronide [periplasm]

743. Glucuronate transport in via proton symport Midazolam-glucuronide, periplasmatic
   H+ [periplasm] + Midazolam-Glucuronide [periplasm] → H+ [cytosol] + Midazolam-Glucuronide [cytosol]

744. Midazolam Glucuronide diffusion extracellular to periplasm
   Midazolam Glucuronide [extracellular space] ⇌ Midazolam Glucuronide [periplasm]

745. Glucuronate transport in via proton symport Midazolam Glucuronide, periplasmatic
   H+ [periplasm] + Midazolam Glucuronide [periplasm] → H+ [cytosol] + Midazolam Glucuronide [cytosol]

746. beta-glucuronidase reaction product export Midazolam, periplasmatic
   Midazolam [cytosol] → Midazolam [periplasm]

747. Midazolam diffusion extracellular to periplasm
   Midazolam [extracellular space] ⇌ Midazolam [periplasm]

748. Melibiose diffusion extracellular to periplasm
   Melibiose [extracellular space] ⇌ Melibiose [periplasm]

749. Melibiose transport in via symport, reversible, periplasmatic
   H+ [periplasm] + Melibiose [periplasm] ⇌ H+ [cytosol] + Melibiose [cytosol]

750. methanol diffusion extracellular to periplasm
   methanol [extracellular space] ⇌ methanol [periplasm]

751. Methanol Diffusion, periplasmatic
   methanol [periplasm] ⇌ methanol [cytosol]

752. L-methionyl-L-alanine diffusion extracellular to periplasm
   L-methionyl-L-alanine [extracellular space] ⇌ L-methionyl-L-alanine [periplasm]

753. L-methionyl-L-alanine transport via ABC system, periplasmatic
   ATP [cytosol] + H2O [cytosol] + L-methionyl-L-alanine [periplasm] → ADP [cytosol] + H+ [cytosol] + L-methionyl-L-alanine [cytosol] + phosphate [cytosol]

754. L-methionine-R-sulfoxide diffusion extracellular to periplasm
   L-methionine-R-sulfoxide [extracellular space] ⇌ L-methionine-R-sulfoxide [periplasm]

755. L-methionine R-oxide transport via ABC system, periplasmatic
   ATP [cytosol] + H2O [cytosol] + L-methionine-R-sulfoxide [periplasm] → ADP [cytosol] + H+ [cytosol] + L-methionine-R-sulfoxide [cytosol] + phosphate [cytosol]

756. L-Methionine Sulfoxide diffusion extracellular to periplasm
   L-Methionine Sulfoxide [extracellular space] ⇌ L-Methionine Sulfoxide [periplasm]

757. L-methionine S-oxide transport via ABC system, periplasmatic
   ATP [cytosol] + H2O [cytosol] + L-Methionine Sulfoxide [periplasm] → ADP [cytosol] + H+ [cytosol] + L-Methionine Sulfoxide [cytosol] + phosphate [cytosol]

758. D-Methionine diffusion extracellular to periplasm
   D-Methionine [extracellular space] ⇌ D-Methionine [periplasm]

759. D-methionine transport via ABC system, periplasmatic
   ATP [cytosol] + H2O [cytosol] + D-Methionine [periplasm] → ADP [cytosol] + H+ [cytosol] + D-Methionine [cytosol] + phosphate [cytosol]

760. L-methionine diffusion extracellular to periplasm
   L-methionine [extracellular space] ⇌ L-methionine [periplasm]

761. magnesium diffusion extracellular to periplasm
   magnesium [extracellular space] ⇌ magnesium [periplasm]

762. magnesium transport via ABC system, periplasmatic
   ATP [cytosol] + H2O [cytosol] + magnesium [periplasm] → ADP [cytosol] + H+ [cytosol] + magnesium [cytosol] + phosphate [cytosol]

763. magnesium transport in/out via permease (no H+), periplasmatic
   magnesium [cytosol] ⇌ magnesium [periplasm]

764. Misonidazole Glucuronide diffusion extracellular to periplasm
   Misonidazole Glucuronide [extracellular space] ⇌ Misonidazole Glucuronide [periplasm]

765. Glucuronate transport in via proton symport Misonidazole Glucuronide, periplasmatic
   H+ [periplasm] + Misonidazole Glucuronide [periplasm] → H+ [cytosol] + Misonidazole Glucuronide [cytosol]

766. beta-glucuronidase reaction product export Misonidazole, periplasmatic
   Misonidazole [cytosol] → Misonidazole [periplasm]

767. Misonidazole diffusion extracellular to periplasm
   Misonidazole [extracellular space] ⇌ Misonidazole [periplasm]

768. Menaquinone Secretion/ Uptake (Menaquinone 8), periplasmatic
   Menaquinone 8 [cytosol] ⇌ Menaquinone 8 [periplasm]

769. Menaquinone 8 diffusion extracellular to periplasm
   Menaquinone 8 [extracellular space] ⇌ Menaquinone 8 [periplasm]

770. Mn2+ diffusion extracellular to periplasm
   Mn2+ [extracellular space] ⇌ Mn2+ [periplasm]

771. manganese transport in via proton symport, periplasmatic
   H+ [periplasm] + Mn2+ [periplasm] → H+ [cytosol] + Mn2+ [cytosol]

772. D-Mannitol diffusion extracellular to periplasm
   D-Mannitol [extracellular space] ⇌ D-Mannitol [periplasm]

773. mannitol transport via PEP:Pyr PTS, periplasmatic
   D-Mannitol [periplasm] + Phosphoenolpyruvate [cytosol] → D-Mannitol 1-phosphate [cytosol] + Pyruvate [cytosol]

774. 3-(n-Morpholino)Propanesulfonic Acid diffusion extracellular to periplasm
   3-(n-Morpholino)Propanesulfonic Acid [extracellular space] ⇌ 3-(n-Morpholino)Propanesulfonic Acid [periplasm]

775. MOPS transport via ABC system, periplasmatic
   ATP [cytosol] + H2O [cytosol] + 3-(n-Morpholino)Propanesulfonic Acid [periplasm] → ADP [cytosol] + H+ [cytosol] + 3-(n-Morpholino)Propanesulfonic Acid [cytosol] + phosphate [cytosol]

776. Menaquinone 7 secretion, periplasmatic
   Menaquinone 7 [cytosol] → Menaquinone 7 [periplasm]

777. Menaquinone 7 diffusion extracellular to periplasm
   Menaquinone 7 [extracellular space] ⇌ Menaquinone 7 [periplasm]

778. Morphine 3-Glucuronide diffusion extracellular to periplasm
   Morphine 3-Glucuronide [extracellular space] ⇌ Morphine 3-Glucuronide [periplasm]

779. Glucuronate transport in via proton symport Morphine 3-Glucuronide, periplasmatic
   H+ [periplasm] + Morphine 3-Glucuronide [periplasm] → H+ [cytosol] + Morphine 3-Glucuronide [cytosol]

780. Morphine 6-Glucuronide diffusion extracellular to periplasm
   Morphine 6-Glucuronide [extracellular space] ⇌ Morphine 6-Glucuronide [periplasm]

781. Glucuronate transport in via proton symport Morphine 6-Glucuronide, periplasmatic
   H+ [periplasm] + Morphine 6-Glucuronide [periplasm] → H+ [cytosol] + Morphine 6-Glucuronide [cytosol]

782. beta-glucuronidase reaction product export Morphine, periplasmatic
   Morphine [cytosol] → Morphine [periplasm]

783. Morphine diffusion extracellular to periplasm
   Morphine [extracellular space] ⇌ Morphine [periplasm]

784. methanesulfonate diffusion extracellular to periplasm
   methanesulfonate [extracellular space] ⇌ methanesulfonate [periplasm]

785. methanesulfonate transport via ABC system (periplasm), periplasmatic
   ATP [cytosol] + H2O [cytosol] + methanesulfonate [periplasm] → ADP [cytosol] + H+ [cytosol] + methanesulfonate [cytosol] + phosphate [cytosol]

786. Transport of Thf, Extracellular , periplasmatic
   5-Methyltetrahydrofolate [cytosol] → 5-Methyltetrahydrofolate [periplasm]

787. Metronidazole Beta-D-Glucuronide diffusion extracellular to periplasm
   Metronidazole Beta-D-Glucuronide [extracellular space] ⇌ Metronidazole Beta-D-Glucuronide [periplasm]

788. Glucuronate transport in via proton symport Metronidazole Beta-D-Glucuronide, periplasmatic
   H+ [periplasm] + Metronidazole Beta-D-Glucuronide [periplasm] → H+ [cytosol] + Metronidazole Beta-D-Glucuronide [cytosol]

789. beta-glucuronidase reaction product export Metronidazole, periplasmatic
   Metronidazole [cytosol] → Metronidazole [periplasm]

790. Metronidazole diffusion extracellular to periplasm
   Metronidazole [extracellular space] ⇌ Metronidazole [periplasm]

791. Sodium diffusion extracellular to periplasm
   Sodium [extracellular space] ⇌ Sodium [periplasm]

792. Nicotinic acid transport by proton symport reversible, periplasmatic
   H+ [cytosol] + Nicotinate [cytosol] ⇌ H+ [periplasm] + Nicotinate [periplasm]

793. Nicotinate diffusion extracellular to periplasm
   Nicotinate [extracellular space] ⇌ Nicotinate [periplasm]

794. Sodium Proton Antiporter (H:Na Is 1:1), periplasmatic
   H+ [periplasm] + Sodium [cytosol] ⇌ H+ [cytosol] + Sodium [periplasm]

795. Nicotinamide transport by proton symport reversible, periplasmatic
   H+ [cytosol] + Nicotinamide [cytosol] ⇌ H+ [periplasm] + Nicotinamide [periplasm]

796. Nicotinamide diffusion extracellular to periplasm
   Nicotinamide [extracellular space] ⇌ Nicotinamide [periplasm]

797. Nitrosochloramphenicol diffusion extracellular to periplasm
   Nitrosochloramphenicol [extracellular space] ⇌ Nitrosochloramphenicol [periplasm]

798. Transport of Ammonium ion, periplasmatic
   Ammonium [periplasm] ⇌ Ammonium [cytosol]

799. Ammonium diffusion extracellular to periplasm
   Ammonium [extracellular space] ⇌ Ammonium [periplasm]

800. NMN diffusion extracellular to periplasm
   NMN [extracellular space] ⇌ NMN [periplasm]

801. NMN permease, periplasmatic
   NMN [periplasm] → NMN [cytosol]

802. Nitrite diffusion extracellular to periplasm
   Nitrite [extracellular space] ⇌ Nitrite [periplasm]

803. nitrite transport in via proton symport, irreversible, periplasmatic
   H+ [periplasm] + Nitrite [periplasm] → H+ [cytosol] + Nitrite [cytosol]

804. nitrate transport in via nitrite antiport, periplasmatic
   Nitrite [cytosol] + Nitrate [periplasm] → Nitrite [periplasm] + Nitrate [cytosol]

805. Nitrate diffusion extracellular to periplasm
   Nitrate [extracellular space] ⇌ Nitrate [periplasm]

806. nitrate transport via ABC system, periplasmatic, EC 3.6.3.26
   ATP [cytosol] + H2O [cytosol] + Nitrate [periplasm] → ADP [cytosol] + H+ [cytosol] + Nitrate [cytosol] + phosphate [cytosol]

807. nitrate transport in via proton symport, periplasmatic
   H+ [periplasm] + Nitrate [periplasm] → H+ [cytosol] + Nitrate [cytosol]

808. Nisoldipine (M5) Glucuronide diffusion extracellular to periplasm
   Nisoldipine (M5) Glucuronide [extracellular space] ⇌ Nisoldipine (M5) Glucuronide [periplasm]

809. Glucuronate transport in via proton symport Nisoldipine (M5) Glucuronide, periplasmatic
   H+ [periplasm] + Nisoldipine (M5) Glucuronide [periplasm] → H+ [cytosol] + Nisoldipine (M5) Glucuronide [cytosol]

810. beta-glucuronidase reaction product export Nisoldipine (M5), periplasmatic
   Nisoldipine (M5) [cytosol] → Nisoldipine (M5) [periplasm]

811. Nisoldipine (M5) diffusion extracellular to periplasm
   Nisoldipine (M5) [extracellular space] ⇌ Nisoldipine (M5) [periplasm]

812. Norverapamil Glucuronide diffusion extracellular to periplasm
   Norverapamil Glucuronide [extracellular space] ⇌ Norverapamil Glucuronide [periplasm]

813. Glucuronate transport in via proton symport Norverapamil Glucuronide, periplasmatic
   H+ [periplasm] + Norverapamil Glucuronide [periplasm] → H+ [cytosol] + Norverapamil Glucuronide [cytosol]

814. Norverapamil diffusion extracellular to periplasm
   Norverapamil [extracellular space] ⇌ Norverapamil [periplasm]

815. Nitrazepam, Benzalin, Neozepam diffusion extracellular to periplasm
   Nitrazepam, Benzalin, Neozepam [extracellular space] ⇌ Nitrazepam, Benzalin, Neozepam [periplasm]

816. N-Hydroxylated Phenacetin Glucuronide diffusion extracellular to periplasm
   N-Hydroxylated Phenacetin Glucuronide [extracellular space] ⇌ N-Hydroxylated Phenacetin Glucuronide [periplasm]

817. Glucuronate transport in via proton symport N-Hydroxylated Phenacetin Glucuronide, periplasmatic
   N-Hydroxylated Phenacetin Glucuronide [periplasm] + H+ [periplasm] → N-Hydroxylated Phenacetin Glucuronide [cytosol] + H+ [cytosol]

818. beta-glucuronidase reaction product export N-Hydroxylated Phenacetin, periplasmatic
   N-Hydroxylated Phenacetin [cytosol] → N-Hydroxylated Phenacetin [periplasm]

819. N-Hydroxylated Phenacetin diffusion extracellular to periplasm
   N-Hydroxylated Phenacetin [extracellular space] ⇌ N-Hydroxylated Phenacetin [periplasm]

820. O2 transport in via diffusion, periplasmatic
   O2 [periplasm] → O2 [cytosol]

821. O2 diffusion extracellular to periplasm
   O2 [extracellular space] ⇌ O2 [periplasm]

822. octadecanoate (n-C18:0) diffusion extracellular to periplasm
   octadecanoate (n-C18:0) [extracellular space] ⇌ octadecanoate (n-C18:0) [periplasm]

823. Octadecanoate transport via proton symport, periplasmatic
   H+ [periplasm] + octadecanoate (n-C18:0) [periplasm] → H+ [cytosol] + octadecanoate (n-C18:0) [cytosol]

824. O-Desmethylepigalantamine Glucuronide diffusion extracellular to periplasm
   O-Desmethylepigalantamine Glucuronide [extracellular space] ⇌ O-Desmethylepigalantamine Glucuronide [periplasm]

825. Glucuronate transport in via proton symport O-Desmethylepigalantamine Glucuronide, periplasmatic
   H+ [periplasm] + O-Desmethylepigalantamine Glucuronide [periplasm] → H+ [cytosol] + O-Desmethylepigalantamine Glucuronide [cytosol]

826. beta-glucuronidase reaction product export O-Desmethylepigalantamine, periplasmatic
   O-Desmethylepigalantamine [cytosol] → O-Desmethylepigalantamine [periplasm]

827. O-Desmethylepigalantamine diffusion extracellular to periplasm
   O-Desmethylepigalantamine [extracellular space] ⇌ O-Desmethylepigalantamine [periplasm]

828. O-Desmethylgalantamine Glucuronide diffusion extracellular to periplasm
   O-Desmethylgalantamine Glucuronide [extracellular space] ⇌ O-Desmethylgalantamine Glucuronide [periplasm]

829. Glucuronate transport in via proton symport O-Desmethylgalantamine Glucuronide, periplasmatic
   H+ [periplasm] + O-Desmethylgalantamine Glucuronide [periplasm] → H+ [cytosol] + O-Desmethylgalantamine Glucuronide [cytosol]

830. beta-glucuronidase reaction product export O-Desmethylgalantamine, periplasmatic
   O-Desmethylgalantamine [cytosol] → O-Desmethylgalantamine [periplasm]

831. O-Desmethylgalantamine diffusion extracellular to periplasm
   O-Desmethylgalantamine [extracellular space] ⇌ O-Desmethylgalantamine [periplasm]

832. Etravarine Monohydroxylated Glucuronide (M7) diffusion extracellular to periplasm
   Etravarine Monohydroxylated Glucuronide (M7) [extracellular space] ⇌ Etravarine Monohydroxylated Glucuronide (M7) [periplasm]

833. Glucuronate transport in via proton symport Etravarine Monohydroxylated Glucuronide (M7), periplasmatic
   H+ [periplasm] + Etravarine Monohydroxylated Glucuronide (M7) [periplasm] → H+ [cytosol] + Etravarine Monohydroxylated Glucuronide (M7) [cytosol]

834. beta-glucuronidase reaction product export Etravarine Monohydroxylated (M1  M2  M3), periplasmatic
   Etravarine Monohydroxylated (M1, M2, M3) [cytosol] → Etravarine Monohydroxylated (M1, M2, M3) [periplasm]

835. Etravarine Monohydroxylated (M1, M2, M3) diffusion extracellular to periplasm
   Etravarine Monohydroxylated (M1, M2, M3) [extracellular space] ⇌ Etravarine Monohydroxylated (M1, M2, M3) [periplasm]

836. Phenobarbital O-Glucuronide diffusion extracellular to periplasm
   Phenobarbital O-Glucuronide [extracellular space] ⇌ Phenobarbital O-Glucuronide [periplasm]

837. Glucuronate transport in via proton symport Phenobarbital O-Glucuronide, periplasmatic
   H+ [periplasm] + Phenobarbital O-Glucuronide [periplasm] → H+ [cytosol] + Phenobarbital O-Glucuronide [cytosol]

838. beta-glucuronidase reaction product export P-Hydroxyphenobarbital, periplasmatic
   P-Hydroxyphenobarbital [cytosol] → P-Hydroxyphenobarbital [periplasm]

839. P-Hydroxyphenobarbital diffusion extracellular to periplasm
   P-Hydroxyphenobarbital [extracellular space] ⇌ P-Hydroxyphenobarbital [periplasm]

840. Oxalate secretion by diffusion, periplasmatic
   oxalate(2-) [cytosol] → oxalate(2-) [periplasm]

841. oxalate(2-) diffusion extracellular to periplasm
   oxalate(2-) [extracellular space] ⇌ oxalate(2-) [periplasm]

842. phenylacetate diffusion extracellular to periplasm
   phenylacetate [extracellular space] ⇌ phenylacetate [periplasm]

843. phenylacetate transport in via proton symporter, periplasmatic
   H+ [periplasm] + phenylacetate [periplasm] ⇌ H+ [cytosol] + phenylacetate [cytosol]

844. Lead diffusion extracellular to periplasm
   Lead [extracellular space] ⇌ Lead [periplasm]

845. Lead (Pb+2) ABC transporter, periplasmatic
   ATP [cytosol] + H2O [cytosol] + Lead [cytosol] → ADP [cytosol] + H+ [cytosol] + Lead [periplasm] + phosphate [cytosol]

846. p-Cresol diffusion extracellular to periplasm
   p-Cresol [extracellular space] ⇌ p-Cresol [periplasm]

847. p-cresol transport via proton symport, periplasmatic
   H+ [periplasm] + p-Cresol [periplasm] ⇌ H+ [cytosol] + p-Cresol [cytosol]

848. Protoheme diffusion extracellular to periplasm
   Protoheme [extracellular space] ⇌ Protoheme [periplasm]

849. Heme transport via ABC system, periplasmatic
   ATP [cytosol] + H2O [cytosol] + Protoheme [periplasm] → ADP [cytosol] + H+ [cytosol] + Protoheme [cytosol] + phosphate [cytosol]

850. L-phenylalanine diffusion extracellular to periplasm
   L-phenylalanine [extracellular space] ⇌ L-phenylalanine [periplasm]

851. L-phenylalanine transport via proton symport, periplasmatic
   H+ [periplasm] + L-phenylalanine [periplasm] → H+ [cytosol] + L-phenylalanine [cytosol]

852. Transport of L-Phenylalanine  via Diffusion, periplasmatic
   L-phenylalanine [periplasm] ⇌ L-phenylalanine [cytosol]

853. 3-(3-Hydroxyphenyl)Propionate Glucuronide diffusion extracellular to periplasm
   3-(3-Hydroxyphenyl)Propionate Glucuronide [extracellular space] ⇌ 3-(3-Hydroxyphenyl)Propionate Glucuronide [periplasm]

854. Glucuronate transport in via proton symport 3-(3-Hydroxyphenyl)Propionate Glucuronide, periplasmatic
   H+ [periplasm] + 3-(3-Hydroxyphenyl)Propionate Glucuronide [periplasm] → H+ [cytosol] + 3-(3-Hydroxyphenyl)Propionate Glucuronide [cytosol]

855. beta-glucuronidase reaction product export 3-(3-hydroxyphenyl)propionate, periplasmatic
   p-hydroxyphenylpropionic acid [cytosol] → p-hydroxyphenylpropionic acid [periplasm]

856. p-hydroxyphenylpropionic acid diffusion extracellular to periplasm
   p-hydroxyphenylpropionic acid [extracellular space] ⇌ p-hydroxyphenylpropionic acid [periplasm]

857. Phenacetin Glucuronide diffusion extracellular to periplasm
   Phenacetin Glucuronide [extracellular space] ⇌ Phenacetin Glucuronide [periplasm]

858. Glucuronate transport in via proton symport Phenacetin Glucuronide, periplasmatic
   H+ [periplasm] + Phenacetin Glucuronide [periplasm] → H+ [cytosol] + Phenacetin Glucuronide [cytosol]

859. Pimelate diffusion extracellular to periplasm
   Pimelate [extracellular space] ⇌ Pimelate [periplasm]

860. pimelate transport via diffusion, reversible, periplasmatic
   Pimelate [periplasm] ⇌ Pimelate [cytosol]

861. phosphate transport via ABC system, periplasmatic
   ATP [cytosol] + H2O [cytosol] + phosphate [periplasm] → ADP [cytosol] + H+ [cytosol] + 2 phosphate [cytosol]

862. PIt6b irreversible, periplasmatic
   H+ [periplasm] + phosphate [periplasm] → H+ [cytosol] + phosphate [cytosol]

863. PIt7ir, periplasmatic
   3 Sodium [periplasm] + phosphate [periplasm] → 3 Sodium [cytosol] + phosphate [cytosol]

864. hydrogenphosphate diffusion extracellular to periplasm
   phosphate [extracellular space] ⇌ phosphate [periplasm]

865. (R)-Pantothenate diffusion extracellular to periplasm
   (R)-Pantothenate [extracellular space] ⇌ (R)-Pantothenate [periplasm]

866. Pantothenate sodium symporter, periplasmatic
   Sodium [periplasm] + (R)-Pantothenate [periplasm] → Sodium [cytosol] + (R)-Pantothenate [cytosol]

867. Propionate transport via proton symport reversible, periplasmatic
   H+ [cytosol] + Propionate [cytosol] ⇌ H+ [periplasm] + Propionate [periplasm]

868. propionate diffusion extracellular to periplasm
   Propionate [extracellular space] ⇌ Propionate [periplasm]

869. Diphosphate exporter, periplasmatic
   Diphosphate [cytosol] → Diphosphate [periplasm]

870. Diphosphate diffusion extracellular to periplasm
   Diphosphate [extracellular space] ⇌ Diphosphate [periplasm]

871. Phenylpropanoate diffusion extracellular to periplasm
   Phenylpropanoate [extracellular space] ⇌ Phenylpropanoate [periplasm]

872. 3-phenylpropionate transport via proton symport, reversible, periplasmatic
   H+ [periplasm] + Phenylpropanoate [periplasm] ⇌ H+ [cytosol] + Phenylpropanoate [cytosol]

873. Probenecid Acyl Beta-D-Glucuronide diffusion extracellular to periplasm
   Probenecid Acyl Beta-D-Glucuronide [extracellular space] ⇌ Probenecid Acyl Beta-D-Glucuronide [periplasm]

874. Glucuronate transport in via proton symport Probenecid Acyl Beta-D-Glucuronide, periplasmatic
   H+ [periplasm] + Probenecid Acyl Beta-D-Glucuronide [periplasm] → H+ [cytosol] + Probenecid Acyl Beta-D-Glucuronide [cytosol]

875. beta-glucuronidase reaction product export Probenecid, periplasmatic
   Probenecid [cytosol] → Probenecid [periplasm]

876. Probenecid diffusion extracellular to periplasm
   Probenecid [extracellular space] ⇌ Probenecid [periplasm]

877. Prontosil Glucuronide diffusion extracellular to periplasm
   Prontosil Glucuronide [extracellular space] ⇌ Prontosil Glucuronide [periplasm]

878. Glucuronate transport in via proton symport Prontosil Glucuronide, periplasmatic
   H+ [periplasm] + Prontosil Glucuronide [periplasm] → H+ [cytosol] + Prontosil Glucuronide [cytosol]

879. beta-glucuronidase reaction product export Prontosil, periplasmatic
   Prontosil [cytosol] → Prontosil [periplasm]

880. Prontosil diffusion extracellular to periplasm
   Prontosil [extracellular space] ⇌ Prontosil [periplasm]

881. Propranolol Glucuronide diffusion extracellular to periplasm
   Propranolol Glucuronide [extracellular space] ⇌ Propranolol Glucuronide [periplasm]

882. Glucuronate transport in via proton symport Propranolol Glucuronide, periplasmatic
   H+ [periplasm] + Propranolol Glucuronide [periplasm] → H+ [cytosol] + Propranolol Glucuronide [cytosol]

883. beta-glucuronidase reaction product export Propranolol, periplasmatic
   Propranolol [cytosol] → Propranolol [periplasm]

884. Propranolol diffusion extracellular to periplasm
   Propranolol [extracellular space] ⇌ Propranolol [periplasm]

885. L-proline diffusion extracellular to periplasm
   L-proline [extracellular space] ⇌ L-proline [periplasm]

886. Transport of Proline via Pat4, periplasmatic
   L-proline [periplasm] ⇌ L-proline [cytosol]

887. L-proline transport via ABC system, periplasmatic
   ATP [cytosol] + H2O [cytosol] + L-proline [periplasm] → ADP [cytosol] + H+ [cytosol] + phosphate [cytosol] + L-proline [cytosol]

888. L proline transport in via proton symport, periplasmatic
   H+ [periplasm] + L-proline [periplasm] → H+ [cytosol] + L-proline [cytosol]

889. Na+/Proline-L Symporter, periplasmatic
   Sodium [periplasm] + L-proline [periplasm] → Sodium [cytosol] + L-proline [cytosol]

890. Paroxetine Mii Glucuronide diffusion extracellular to periplasm
   Paroxetine Mii Glucuronide [extracellular space] ⇌ Paroxetine Mii Glucuronide [periplasm]

891. Glucuronate transport in via proton symport Paroxetine Mii Glucuronide, periplasmatic
   H+ [periplasm] + Paroxetine Mii Glucuronide [periplasm] → H+ [cytosol] + Paroxetine Mii Glucuronide [cytosol]

892. beta-glucuronidase reaction product export Paroxetine Mii, periplasmatic
   Paroxetine Mii [cytosol] → Paroxetine Mii [periplasm]

893. Paroxetine Mii diffusion extracellular to periplasm
   Paroxetine Mii [extracellular space] ⇌ Paroxetine Mii [periplasm]

894. Paroxetine Mi Glucuronide diffusion extracellular to periplasm
   Paroxetine Mi Glucuronide [extracellular space] ⇌ Paroxetine Mi Glucuronide [periplasm]

895. Glucuronate transport in via proton symport Paroxetine Mi Glucuronide, periplasmatic
   H+ [periplasm] + Paroxetine Mi Glucuronide [periplasm] → H+ [cytosol] + Paroxetine Mi Glucuronide [cytosol]

896. beta-glucuronidase reaction product export Paroxetine Mi, periplasmatic
   Paroxetine Mi [cytosol] → Paroxetine Mi [periplasm]

897. Paroxetine Mi diffusion extracellular to periplasm
   Paroxetine Mi [extracellular space] ⇌ Paroxetine Mi [periplasm]

898. pitavastatin-glucuronide diffusion extracellular to periplasm
   pitavastatin-glucuronide [extracellular space] ⇌ pitavastatin-glucuronide [periplasm]

899. Glucuronate transport in via proton symport pitavastatin-glucuronide, periplasmatic
   H+ [periplasm] + pitavastatin-glucuronide [periplasm] → H+ [cytosol] + pitavastatin-glucuronide [cytosol]

900. beta-glucuronidase reaction product export pitavastatin, periplasmatic
   pitavastatin [cytosol] → pitavastatin [periplasm]

901. pitavastatin diffusion extracellular to periplasm
   pitavastatin [extracellular space] ⇌ pitavastatin [periplasm]

902. pravastatin glucuronide diffusion extracellular to periplasm
   pravastatin glucuronide [extracellular space] ⇌ pravastatin glucuronide [periplasm]

903. Glucuronate transport in via proton symport pravastatin glucuronide, periplasmatic
   H+ [periplasm] + pravastatin glucuronide [periplasm] → H+ [cytosol] + pravastatin glucuronide [cytosol]

904. beta-glucuronidase reaction product export pravastatin, periplasmatic
   pravastatin [cytosol] → pravastatin [periplasm]

905. pravastatin diffusion extracellular to periplasm
   pravastatin [extracellular space] ⇌ pravastatin [periplasm]

906. Pyridoxamine diffusion extracellular to periplasm
   Pyridoxamine [extracellular space] ⇌ Pyridoxamine [periplasm]

907. Pyridoxamine transport via ECF transporter, periplasmatic
   ATP [cytosol] + H2O [cytosol] + Pyridoxamine [periplasm] → ADP [cytosol] + H+ [cytosol] + phosphate [cytosol] + Pyridoxamine [cytosol]

908. Pyridoxine diffusion extracellular to periplasm
   Pyridoxine [extracellular space] ⇌ Pyridoxine [periplasm]

909. Pyridoxine transport via ECF transporter, periplasmatic
   ATP [cytosol] + H2O [cytosol] + Pyridoxine [periplasm] → ADP [cytosol] + H+ [cytosol] + phosphate [cytosol] + Pyridoxine [cytosol]

910. Pyridoxal diffusion extracellular to periplasm
   Pyridoxal [extracellular space] ⇌ Pyridoxal [periplasm]

911. Pyridoxal transport via ECF transporter, periplasmatic
   ATP [cytosol] + H2O [cytosol] + Pyridoxal [periplasm] → ADP [cytosol] + H+ [cytosol] + phosphate [cytosol] + Pyridoxal [cytosol]

912. Lactam N-Glucuronide Of R406 diffusion extracellular to periplasm
   Lactam N-Glucuronide Of R406 [extracellular space] ⇌ Lactam N-Glucuronide Of R406 [periplasm]

913. Glucuronate transport in via proton symport Lactam N-Glucuronide Of R406, periplasmatic
   H+ [periplasm] + Lactam N-Glucuronide Of R406 [periplasm] → H+ [cytosol] + Lactam N-Glucuronide Of R406 [cytosol]

914. beta-glucuronidase reaction product export R406, periplasmatic
   R406 [cytosol] → R406 [periplasm]

915. R406 diffusion extracellular to periplasm
   R406 [extracellular space] ⇌ R406 [periplasm]

916. Glucuronide R529 diffusion extracellular to periplasm
   Glucuronide R529 [extracellular space] ⇌ Glucuronide R529 [periplasm]

917. Glucuronate transport in via proton symport Glucuronide R529, periplasmatic
   H+ [periplasm] + Glucuronide R529 [periplasm] → H+ [cytosol] + Glucuronide R529 [cytosol]

918. beta-glucuronidase reaction product export R529, periplasmatic
   R529 [cytosol] → R529 [periplasm]

919. R529 diffusion extracellular to periplasm
   R529 [extracellular space] ⇌ R529 [periplasm]

920. R788 (Fostamatinib) diffusion extracellular to periplasm
   R788 (Fostamatinib) [extracellular space] ⇌ R788 (Fostamatinib) [periplasm]

921. regorafenib-N-?î?Ö-glucuronide diffusion extracellular to periplasm
   regorafenib-N-ß-glucuronide [extracellular space] ⇌ regorafenib-N-ß-glucuronide [periplasm]

922. Glucuronate transport in via proton symport regorafenib-glucuronide, periplasmatic
   H+ [periplasm] + regorafenib-N-ß-glucuronide [periplasm] → H+ [cytosol] + regorafenib-N-ß-glucuronide [cytosol]

923. beta-glucuronidase reaction product export regorafenib, periplasmatic
   Regorafenib [cytosol] → Regorafenib [periplasm]

924. Regorafenib diffusion extracellular to periplasm
   Regorafenib [extracellular space] ⇌ Regorafenib [periplasm]

925. Repaglinide Acyl-Beta-D-Glucuronide diffusion extracellular to periplasm
   Repaglinide Acyl-Beta-D-Glucuronide [extracellular space] ⇌ Repaglinide Acyl-Beta-D-Glucuronide [periplasm]

926. Glucuronate transport in via proton symport Repaglinide Acyl-Beta-D-Glucuronide, periplasmatic
   H+ [periplasm] + Repaglinide Acyl-Beta-D-Glucuronide [periplasm] → H+ [cytosol] + Repaglinide Acyl-Beta-D-Glucuronide [cytosol]

927. beta-glucuronidase reaction product export Repaglinide, periplasmatic
   Repaglinide [cytosol] → Repaglinide [periplasm]

928. Repaglinide diffusion extracellular to periplasm
   Repaglinide [extracellular space] ⇌ Repaglinide [periplasm]

929. Riboflavin diffusion extracellular to periplasm
   Riboflavin [extracellular space] ⇌ Riboflavin [periplasm]

930. riboflavin transport in via proton symport reversible, periplasmatic
   H+ [periplasm] + Riboflavin [periplasm] ⇌ H+ [cytosol] + Riboflavin [cytosol]

931. D-ribose diffusion extracellular to periplasm
   D-ribose [extracellular space] ⇌ D-ribose [periplasm]

932. D-ribose transport via ABC system, periplasmatic, EC 3.6.3.17
   ATP [cytosol] + H2O [cytosol] + D-ribose [periplasm] → ADP [cytosol] + H+ [cytosol] + phosphate [cytosol] + D-ribose [cytosol]

933. D-ribose transport out via ABC system, periplasmatic
   ATP [cytosol] + H2O [cytosol] + D-ribose [cytosol] → ADP [cytosol] + H+ [cytosol] + phosphate [cytosol] + D-ribose [periplasm]

934. L-Rhamnose diffusion extracellular to periplasm
   L-Rhamnose [extracellular space] ⇌ L-Rhamnose [periplasm]

935. L-rhamnose transport via proton symport, periplasmatic
   H+ [periplasm] + L-Rhamnose [periplasm] ⇌ H+ [cytosol] + L-Rhamnose [cytosol]

936. SKF 104557 Carbamyl Glucuronide diffusion extracellular to periplasm
   SKF 104557 Carbamyl Glucuronide [extracellular space] ⇌ SKF 104557 Carbamyl Glucuronide [periplasm]

937. Glucuronate transport in via proton symport SKF 104557 Carbamyl Glucuronide, periplasmatic
   H+ [periplasm] + SKF 104557 Carbamyl Glucuronide [periplasm] → H+ [cytosol] + SKF 104557 Carbamyl Glucuronide [cytosol]

938. beta-glucuronidase reaction product export SKF 104557  (N-Despropyl Ropinirole), periplasmatic
   SKF 104557 (N-Despropyl Ropinirole) [cytosol] → SKF 104557 (N-Despropyl Ropinirole) [periplasm]